Path2Models BMID000000140729: Various types of N-glycan biosynthesis
Organism: Methanococcus maripaludis (strain C6 / ATCC BAA-1332)
1 reaction and 1 gene.
The model assigns no subsystems; reactions are grouped by the KEGG pathway of their KEGG reaction, so a group may be only a fragment of its pathway. Arrows are two-way because the pipeline did not curate directions.

1. R05976_c (MNXR36248_i), EC 2.4.99.18
   Dolichyl diphosphate + MNXM9288 <-> Protein asparagine + MNXM9308  (intracellular)
   Genes: MmarC6_1249